One subsystem of SRR9222180.asm1 (Gibbons-Lab/2021_microbiome_course_data), a genome-scale metabolic model of an organism or community that the file does not name: 11 reactions and 9 genes.
The model file names no subsystems; reactions are grouped by the subsystem or pathway that their identifiers have in BiGG, VMH, KEGG or MetaCyc, so a group may be only a fragment of its pathway.

reaction | equation | compartment | EC | gene rule | PMID
ACTD_1 | Diacetyl + NADH + H+ → R Acetoin + NAD+ | cytosol | - | k141_864_84 | -
Alcohol dehydrogenase (butanol) NADP depnedent | Butanol + NADP+ → Butanal + H+ + NADPH | cytosol | 1.1.1.-, 1.1.1.1, 1.1.1.188, 1.1.1.2, 1.1.1.21 | k141_929_39 | -
Butanol synthase | Butanal + H+ + NADH ⇌ 1-Butanol + NAD+ | cytosol | 1.1.1.- | k141_797_8 or k141_800_49 or k141_929_39 | -
Butanol synthase (NADPH) | Butanal + H+ + NADPH → 1-Butanol + NADP+ | cytosol | 1.1.1.-, 1.1.1.1, 1.1.1.188, 1.1.1.2, 1.1.1.21 | k141_431_3 or k141_929_39 | -
BNOCA | Butanoyl-CoA + H+ + NADPH → Butanal + CoA + NADP+ | cytosol | - | k141_929_39 | -
Butyryl-coA reductase (NADH) | Butanoyl-CoA + H+ + NADH → Butanal + CoA + NAD+ | cytosol | 1.2.1.10, 1.2.1.57, 1.2.1.87 | k141_929_39 | -
3-Hydroxybutanoyl-CoA:NADP+ oxidoreductase | Acetoacetyl-CoA + H+ + NADPH ⇌ (S)-3-Hydroxybutanoyl-CoA + NADP+ | cytosol | 1.1.1.157, 1.1.1.35 | - | -
HCO3 equilibration reaction | CO2 + H2O ⇌ H+ + Bicarbonate | cytosol | 4.2.1.1 | k141_37_29 or k141_864_50 (can also be spontaneous) | -
HMGL_2 | Hydroxymethylglutaryl CoA → Acetoacetate + Acetyl-CoA | cytosol | - | k141_733_17 or k141_797_26 | -
AAAN | Acetaldehyde + Acetyl-CoA + H+ + NADH ⇌ S-acetoin + CoA + NAD+ | cytosol | - | - | -
SAOR | Diacetyl + NADH + H+ → S-acetoin + NAD+ | cytosol | - | k141_864_84 | -

Genes: k141_864_84, k141_929_39, k141_797_8, k141_800_49, k141_431_3, k141_37_29, k141_864_50, k141_733_17, k141_797_26

Subsystem: Butanoate metabolism